ML_bin_25_pep (JianfengLiu1/Biohydrogen_GEMs_iMeta): Murein Biosynthesis
Organism: an organism or community that the file does not name
11 reactions and 9 genes.
The model file names no subsystems; reactions are grouped by the subsystem or pathway that their identifiers have in BiGG, VMH, KEGG or MetaCyc, so a group may be only a fragment of its pathway.

1. Murein D,D-carboxypeptidase (murein5p3p) (periplasm) (MDDCP5pp), EC 3.4.16.4
   H2O + Two linked disacharide pentapeptide and tripeptide murein units (uncrosslinked, middle of chain) -> D-Alanine + Two linked disacharide tetrapeptide and tripeptide murein units (uncrosslinked, middle of chain)  (periplasm)
   Genes: ML_bin_25_GM000037 or ML_bin_25_GM001726

2. Murein polymerizing transglycosylase (MPTG)
   2 Undecaprenyl-diphospho-N-acetylmuramoyl-(N-acetylglucosamine)-L-ala-D-glu-meso-2,6-diaminopimeloyl-D-ala-D-ala [cytosol] -> 2 H+ [cytosol] + Two linked disacharide pentapeptide murein units (uncrosslinked, middle of chain) [periplasm] + 2 Undecaprenyl diphosphate [cytosol]
   Genes: ML_bin_25_GM000783 or ML_bin_25_GM001944 or ML_bin_25_GM001948 or ML_bin_25_GM002133 or (ML_bin_25_GM000691 and ML_bin_25_GM001948) or (ML_bin_25_GM000783 and ML_bin_25_GM001948)

3. Murein crosslinking transpeptidase 1A:(A2pm->D-ala) (periplasm) (MCTP1App)
   Two linked disacharide pentapeptide murein units (uncrosslinked, middle of chain) -> D-Alanine + Two disacharide linked murein units, pentapeptide crosslinked tetrapeptide (A2pm->D-ala) (middle of chain)  (periplasm)
   Genes: ML_bin_25_GM001579

4. Murein D,D-carboxypeptidase (murein5px4p) (periplasm) (MDDCP1pp), EC 3.4.16.4
   H2O + Two disacharide linked murein units, pentapeptide crosslinked tetrapeptide (A2pm->D-ala) (middle of chain) -> D-Alanine + Two disacharide linked murein units, tetrapeptide corsslinked tetrapeptide (A2pm->D-ala) (middle of chain)  (periplasm)
   Genes: ML_bin_25_GM000037 or ML_bin_25_GM001726

5. Murein crosslinking transpeptidase 1B:(A2pm->A2pm) (periplasm) (MCTP1Bpp)
   Two linked disacharide pentapeptide murein units (uncrosslinked, middle of chain) -> D-Alanyl-D-alanine + Two disacharide linked murein units, pentapeptide corsslinked tripeptide (A2pm->A2pm) (middle of chain)  (periplasm)
   Genes: ML_bin_25_GM001579

6. Murein L,D-carboxypeptidase (murein5px3p) (periplasm) (MLDCP3App), EC 3.4.17.13
   H2O + Two disacharide linked murein units, pentapeptide corsslinked tripeptide (A2pm->A2pm) (middle of chain) -> D-Alanyl-D-alanine + Two disacharide linked murein units, tripeptide crosslinked tripeptide (A2pm->A2pm) (middle of chain)  (periplasm)

7. Murein D,D-carboxypeptidase (murein5p5p) (periplasm) (MDDCP3pp), EC 3.4.16.4
   H2O + Two linked disacharide pentapeptide murein units (uncrosslinked, middle of chain) -> D-Alanine + Two linked disacharide pentapeptide and tetrapeptide murein units (uncrosslinked, middle of chain)  (periplasm)
   Genes: ML_bin_25_GM000037 or ML_bin_25_GM001726

8. Murein D,D-carboxypeptidase (murein5p4p) (periplasm) (MDDCP4pp), EC 3.4.16.4
   H2O + Two linked disacharide pentapeptide and tetrapeptide murein units (uncrosslinked, middle of chain) -> D-Alanine + Two linked disacharide tetrapeptide murein units (uncrosslinked, middle of chain)  (periplasm)
   Genes: ML_bin_25_GM000037 or ML_bin_25_GM001726

9. Murein polymerizing transglycosylase 2 (three linked units) (MPTG2)
   Two linked disacharide pentapeptide murein units (uncrosslinked, middle of chain) [periplasm] + Undecaprenyl-diphospho-N-acetylmuramoyl-(N-acetylglucosamine)-L-ala-D-glu-meso-2,6-diaminopimeloyl-D-ala-D-ala [cytosol] -> H+ [cytosol] + Three linked disacharide pentapeptide murein units (uncrosslinked, middle of chain) [periplasm] + Undecaprenyl diphosphate [cytosol]
   Genes: ML_bin_25_GM000783 or ML_bin_25_GM000956 or ML_bin_25_GM001948 or (ML_bin_25_GM000691 and ML_bin_25_GM001948) or (ML_bin_25_GM000783 and ML_bin_25_GM001948)

10. Murein crosslinking transpeptidase 1A:(A2pm->D-ala) (periplasm) (MCTP2App)
   Three linked disacharide pentapeptide murein units (uncrosslinked, middle of chain) -> 2 D-Alanine + Three disacharide linked murein units (pentapeptide crosslinked tetrapeptide (A2pm->D-ala) tetrapeptide corsslinked tetrapeptide (A2pm->D-ala)) (middle of chain)  (periplasm)
   Genes: ML_bin_25_GM001579

11. Murein D,D-carboxypeptidase (murein5px4px4p) (periplasm) (MDDCP2pp), EC 3.4.16.4
   H2O + Three disacharide linked murein units (pentapeptide crosslinked tetrapeptide (A2pm->D-ala) tetrapeptide corsslinked tetrapeptide (A2pm->D-ala)) (middle of chain) -> D-Alanine + Three disacharide linked murein units (tetrapeptide crosslinked tetrapeptide (A2pm->D-ala) & tetrapeptide corsslinked tetrapeptide (A2pm->D-ala)) (middle of chain)  (periplasm)
   Genes: ML_bin_25_GM000037 or ML_bin_25_GM001726